One subsystem of iML1515_trimmed_acetate_fva99 (PhysiCelldFBA/dfba_sbml_models), a genome-scale metabolic model of Escherichia coli str. K-12 substr. MG1655: 5 reactions.
The model file names no subsystems; reactions are grouped by the subsystem or pathway that their identifiers have in BiGG, VMH, KEGG or MetaCyc, so a group may be only a fragment of its pathway.

Boundary reactions, cytosol, leaves the system: S-Adenosyl-4-methylthio-2-oxobutanoate; 5'-deoxyribose; Oxamate; P-Cresol; (2R,4S)-2-methyl-2,3,3,4-tetrahydroxytetrahydrofuran.

Subsystem: Intracellular demand